One subsystem of AGORA2 Helicobacter pylori GAM114Ai, a genome-scale metabolic model of Helicobacter pylori GAM114Ai, version 2.01: 4 reactions and 5 genes.
Reactions are grouped by the subsystem they have in other AGORA2 strains.

reaction | equation | compartment | EC | gene rule | PMID
thiol-containing-reductant:hydroperoxide oxidoreductase | 2 Aryl thiol + Hydroperoxide <=> Water + alcohol + Oxidized thiol-containing reductant (R-S-S-R) | cytoplasm | - | WP_001930576.1 | -
2-mercaptoethanesulfonate,acetoacetate:NADP+ oxidoreductase | Acetoacetate + Coenzyme M + Nicotinamide adenine dinucleotide phosphate <=> Carbon dioxide + Nicotinamide adenine dinucleotide phosphate - reduced + 2-(2-Oxopropylthio)ethanesulfonate | cytoplasm | - | WP_001931240.1 | -
Thioredoxin reductase (EC 1.8.1.9) | proton + Nicotinamide adenine dinucleotide phosphate - reduced + Oxidized thioredoxin <=> Nicotinamide adenine dinucleotide phosphate + Reduced thioredoxin | cytoplasm | 1.8.1.9 | HMPREF1396_RS07155 | -
Thiosulfate thiol sulfurtransferase | 2 Reduced glutathione + thiosulfate(2-) <=> Oxidized glutathione + Hydrogen sulfide + Sulfite | cytoplasm | - | HMPREF1396_RS02920 or HMPREF1396_RS06715 | -

Genes: WP_001930576.1, WP_001931240.1, HMPREF1396_RS07155, HMPREF1396_RS02920, HMPREF1396_RS06715

Subsystem: Sulfur metabolism